# Cardiolipin Biosynthesis CL(18:2(9Z,12Z)/16:1(9Z)/22:5(4Z,7Z,10Z,13Z,16Z)/18:1(9Z)) (SMP0657074)

Organism: Rattus norvegicus
Category: Metabolite Pathway / Metabolic
Propagated by homology from SMP02171

## Summary
Cardiolipin (CL) is an important component of the inner mitochondrial membrane where it constitutes about 20% of the total lipid composition. It is essential for the optimal function of numerous enzymes that are involved in mitochondrial energy metabolism (Wikipedia). Cardiolipin biosynthesis occurs mainly in the mitochondria, but there also exists an alternative synthesis route for CDP-diacylglycerol that takes place in the endoplasmic reticulum. This second route may supplement this pathway. All membrane-localized enzymes are coloured dark green in the image. First, dihydroxyacetone phosphate (or glycerone phosphate) from glycolysis is used by the cytosolic enzyme glycerol-3-phosphate dehydrogenase [NAD(+)] to synthesize sn-glycerol 3-phosphate. Second, the mitochondrial outer membrane enzyme glycerol-3-phosphate acyltransferase esterifies an acyl-group to the sn-1 position of sn-glycerol 3-phosphate to form 1-acyl-sn-glycerol 3-phosphate (lysophosphatidic acid or LPA). Third, the enzyme 1-acyl-sn-glycerol-3-phosphate acyltransferase converts LPA into phosphatidic acid (PA or 1,2-diacyl-sn-glycerol 3-phosphate) by esterifying an acyl-group to the sn-2 position of the glycerol backbone. PA is then transferred to the inner mitochondrial membrane to continue cardiolipin synthesis. Fourth, magnesium-dependent phosphatidate cytidylyltransferase catalyzes the conversion of PA into CDP-diacylglycerol. Fifth, CDP-diacylglycerol--glycerol-3-phosphate 3-phosphatidyltransferase synthesizes phosphatidylglycerophosphate (PGP). Sixth, phosphatidylglycerophosphatase and protein-tyrosine phosphatase dephosphorylates PGP to form phosphatidylglycerol (PG). Last, cardiolipin synthase catalyzes the synthesis of cardiolipin by transferring a phosphatidyl group from a second CDP-diacylglycerol to PG. It requires a divalent metal cation cofactor.

## References
PMID 15057822, PMID 22673903, PMID 15489334, PMID 15632090